Cardiolipin Biosynthesis CL(a-13:0/16:0/20:0/20:0) (SMP0684849)

Organism: Rattus norvegicus
Category: Metabolite Pathway / Metabolic
Propagated by homology from SMP0234713

Summary
Cardiolipin (CL) is an important component of the inner mitochondrial membrane where it constitutes about 20% of the total lipid composition. It is essential for the optimal function of numerous enzymes that are involved in mitochondrial energy metabolism (Wikipedia). Cardiolipin biosynthesis occurs mainly in the mitochondria, but there also exists an alternative synthesis route for CDP-diacylglycerol that takes place in the endoplasmic reticulum. This second route may supplement this pathway. All membrane-localized enzymes are coloured dark green in the image. First, dihydroxyacetone phosphate (or glycerone phosphate) from glycolysis is used by the cytosolic enzyme glycerol-3-phosphate dehydrogenase [NAD(+)] to synthesize sn-glycerol 3-phosphate. Second, the mitochondrial outer membrane enzyme glycerol-3-phosphate acyltransferase esterifies an acyl-group to the sn-1 position of sn-glycerol 3-phosphate to form 1-acyl-sn-glycerol 3-phosphate (lysophosphatidic acid or LPA). Third, the enzyme 1-acyl-sn-glycerol-3-phosphate acyltransferase converts LPA into phosphatidic acid (PA or 1,2-diacyl-sn-glycerol 3-phosphate) by esterifying an acyl-group to the sn-2 position of the glycerol backbone. PA is then transferred to the inner mitochondrial membrane to continue cardiolipin synthesis. Fourth, magnesium-dependent phosphatidate cytidylyltransferase catalyzes the conversion of PA into CDP-diacylglycerol. Fifth, CDP-diacylglycerol--glycerol-3-phosphate 3-phosphatidyltransferase synthesizes phosphatidylglycerophosphate (PGP). Sixth, phosphatidylglycerophosphatase and protein-tyrosine phosphatase dephosphorylates PGP to form phosphatidylglycerol (PG). Last, cardiolipin synthase catalyzes the synthesis of cardiolipin by transferring a phosphatidyl group from a second CDP-diacylglycerol to PG. It requires a divalent metal cation cofactor.

References
PMID 15057822, PMID 22673903, PMID 15489334, PMID 15632090